2'-deoxy-alpha-D-ribose 1-phosphate degradation in an organism or community that the file does not name
Subsystem of Coproplasma_stercoravium_corn_gapFilled_adapted (ParkinsonLab/Chicken_microbiome), a genome-scale metabolic model of an organism or community that the file does not name. It holds 4 reactions and 3 genes.

1. acetaldehyde:NAD+ oxidoreductase (CoA-acetylating), EC 1.2.1.10
   NAD + CoA + Acetaldehyde <=> H+ + NADH + Acetyl-CoA  (cytosol)
   Genes: k141_213_789_3362

2. D-Ribose 1,5-phosphomutase, EC 5.4.2.2, 2.7.5.1
   Ribose 1-phosphate <=> ribose-5-phosphate  (cytosol)
   Genes: k141_1005_4537_6069

3. butanal:NAD+ oxidoreductase (CoA-acylating), EC 1.2.1.57
   NAD + CoA + Butanal <=> H+ + NADH + Butyryl-CoA  (cytosol)
   Genes: k141_213_795_3353

4. D-Ribose 1,5-phosphomutase, EC 5.4.2.2, 2.7.5.1
   Ribose 1-phosphate <=> alpha-D-Ribose 5-phosphate  (cytosol)
   Genes: k141_1005_4537_6069